A KEGG organism pathway
Organism: Hydrogenovibrio thermophilus (Prokaryotes > Bacteria > other Gammaproteobacteria > Hydrogenovibrio) (part 6 of 6)
Genes are placed on KEGG's reference pathway by orthology. The organism may not use every step.

Further reactions:
  Thymidine <=> dTMP. dTMP + H2O <=> Thymidine + Orthophosphate (R01569, EC 3.1.3.5). Catalysed by 5'/3'-nucleotidase: surE.
  7,8-Diaminononanoate <=> 8-Amino-7-(carboxyamino)nonanoate. 7,8-Diaminononanoate + CO2 <=> 8-Amino-7-(carboxyamino)nonanoate (R12933, EC 6.3.3.3). Catalysed by dethiobiotin synthetase: bioD.
  Biotin <=> Biotinyl-5'-AMP. ATP + Biotin <=> Diphosphate + Biotinyl-5'-AMP (R01074, EC 6.3.4.15). Catalysed by BirA family transcriptional regulator, biotin operon repressor / biotin---[acetyl-CoA-carboxylase] ligase: EPV75_10715.
  Biotinyl-5'-AMP <=> Holo-[carboxylase]. Biotinyl-5'-AMP + Apo-[carboxylase] <=> AMP + Holo-[carboxylase] (R05145, EC 6.3.4.15). Catalysed by BirA family transcriptional regulator, biotin operon repressor / biotin---[acetyl-CoA-carboxylase] ligase: EPV75_10715.
  Allantoate <=> (S)-Ureidoglycine. Allantoate + H2O <=> (S)-Ureidoglycine + Ammonia + CO2 (R02423, EC 3.5.3.9). Catalysed by allantoate deiminase: EPV75_09925.
  Urea <=> Urea-1-carboxylate. ATP + Urea + HCO3- <=> ADP + Orthophosphate + Urea-1-carboxylate (R00774, EC 6.3.4.6). Catalysed by urea/guanidine carboxylase: uca (EPV75_09635).
  Urea-1-carboxylate <=> CO2. Urea-1-carboxylate + H2O <=> 2 CO2 + 2 Ammonia (R00005, EC 3.5.1.54). Catalysed by allophanate hydrolase: atzF (EPV75_09640).
  HCO3- <=> CO2. HCO3- + H+ <=> CO2 + H2O (R10092, EC 4.2.1.1). Catalysed by carbonic anhydrase: EPV75_02730; carbonic anhydrase: EPV75_08340; carbonic anhydrase: EPV75_09105.
  (S)-Ureidoglycine <=> Glycine. (S)-Ureidoglycine + Glyoxylate <=> Glycine + Oxalureate (R10908, EC 2.6.1.112). Catalysed by (S)-ureidoglycine---glyoxylate transaminase: EPV75_09930.
  Maltose <=> D-Glucose. Amylose + n D-Glucose <=> n Maltose (R05196, EC 2.4.1.25). Catalysed by 4-alpha-glucanotransferase: malQ.
  4a-Hydroxytetrahydrobiopterin <=> Dihydrobiopterin. 4a-Hydroxytetrahydrobiopterin <=> Dihydrobiopterin + H2O (R04734, EC 4.2.1.96). Catalysed by 4a-hydroxytetrahydrobiopterin dehydratase: EPV75_03820, EPV75_09070.
  Tetrahydrobiopterin <=> 7,8-Dihydrobiopterin. Tetrahydrobiopterin + NADP+ <=> 7,8-Dihydrobiopterin + NADPH + H+ (R11765, EC 1.5.1.3). Catalysed by dihydrofolate reductase: EPV75_03515.
  O-Acetyl-L-serine <=> S-Sulfo-L-cysteine. O-Acetyl-L-serine + Thiosulfate <=> S-Sulfo-L-cysteine + Acetate (R03132, EC 2.5.1.144). Catalysed by S-sulfo-L-cysteine synthase (O-acetyl-L-serine-dependent): cysM (EPV75_07190).
  Galactosylceramide <=> GM4. Galactosylceramide + N-Acetylneuraminate <=> GM4 + H2O (R04018, EC 3.2.1.18). Catalysed by sialidase-1: EPV75_07245.
  Galactosylceramide <=> Sulfatide. Sulfatide + H2O <=> Galactosylceramide + Sulfate (R04856, EC 3.1.6.1). Catalysed by arylsulfatase: EPV75_00580.
  S-(Hydroxymethyl)glutathione <=> S-Formylglutathione. S-(Hydroxymethyl)glutathione + NAD+ <=> S-Formylglutathione + NADH + H+ (R06983, EC 1.1.1.284). Catalysed by S-(hydroxymethyl)glutathione dehydrogenase / alcohol dehydrogenase: EPV75_06280.
  S-Formylglutathione <=> Formate. S-Formylglutathione + H2O <=> Formate + Glutathione (R00527, EC 3.1.2.12). Catalysed by S-formylglutathione hydrolase: fghA (EPV75_06275).
  Methylamine <=> N-Methyl-L-glutamate. Methylamine + L-Glutamate <=> Ammonia + N-Methyl-L-glutamate (R01586, EC 2.1.1.21). Catalysed by methylamine---glutamate N-methyltransferase subunit A: EPV75_10265; methylamine---glutamate N-methyltransferase subunit B: EPV75_10260; methylamine---glutamate N-methyltransferase subunit C: EPV75_10255.
  Trimethylamine N-oxide <=> Dimethylamine. Trimethylamine N-oxide <=> Dimethylamine + Formaldehyde (R02512, EC 4.1.2.32). Catalysed by trimethylamine-oxide aldolase: EPV75_09235.
  Trimethylamine <=> Trimethylamine N-oxide. Trimethylamine + NADPH + H+ + Oxygen <=> Trimethylamine N-oxide + NADP+ + H2O (R05623, EC 1.14.13.148). Catalysed by trimethylamine monooxygenase: EPV75_09255.
  Molybdoenzyme molybdenum cofactor <=> Guanylyl molybdenum cofactor. Molybdoenzyme molybdenum cofactor + GTP <=> Guanylyl molybdenum cofactor + Diphosphate (R11581, EC 2.7.7.77). Catalysed by molybdenum cofactor guanylyltransferase: EPV75_04810.
  Propanoate <=> Propanoyl-CoA. ATP + Propanoate + CoA <=> AMP + Diphosphate + Propanoyl-CoA (R00925, EC 6.2.1.1). Catalysed by acetyl-CoA synthetase: acs.
  Propanoate <=> Propanoyl phosphate. ATP + Propanoate <=> ADP + Propanoyl phosphate (R01353, EC 2.7.2.1). Catalysed by acetate kinase: EPV75_00840.
  D-Tagatose 6-phosphate <=> D-Tagatose 1,6-bisphosphate. D-Tagatose 6-phosphate + ATP <=> D-Tagatose 1,6-bisphosphate + ADP (R03236, EC 2.7.1.11). Catalysed by ATP-dependent phosphofructokinase / diphosphate-dependent phosphofructokinase: EPV75_08490.
  myo-Inositol 4-phosphate <=> myo-Inositol. myo-Inositol 4-phosphate + H2O <=> myo-Inositol + Orthophosphate (R01186, EC 3.1.3.25). Catalysed by myo-inositol-1(or 4)-monophosphatase: EPV75_03720, EPV75_05625.
  3,4-Dihydroxymandelaldehyde <=> 3,4-Dihydroxyphenylethyleneglycol. 3,4-Dihydroxyphenylethyleneglycol + NAD+ <=> 3,4-Dihydroxymandelaldehyde + NADH + H+ (R04880, EC 1.1.1.1). Catalysed by S-(hydroxymethyl)glutathione dehydrogenase / alcohol dehydrogenase: EPV75_06280.
  Creatinine <=> Creatine. Creatinine + H2O <=> Creatine (R01884, EC 3.5.2.10). Catalysed by creatinine amidohydrolase: EPV75_09790.
  Creatinine <=> N-Methylhydantoin. Creatinine + H2O <=> N-Methylhydantoin + Ammonia (R02922, EC 3.5.4.21). Catalysed by cytosine/creatinine deaminase: EPV75_05750.
  sn-Glycerol 3-phosphate <=> Glycerone phosphate. sn-Glycerol 3-phosphate + NAD+ <=> Glycerone phosphate + NADH + H+ (R00842, EC 1.1.1.94). Catalysed by glycerol-3-phosphate dehydrogenase (NAD(P)+): EPV75_10760.
  sn-Glycerol 3-phosphate <=> Glycerone phosphate. sn-Glycerol 3-phosphate + NADP+ <=> Glycerone phosphate + NADPH + H+ (R00844, EC 1.1.1.94). Catalysed by glycerol-3-phosphate dehydrogenase (NAD(P)+): EPV75_10760.
  sn-Glycerol 3-phosphate <=> 1-Acyl-sn-glycerol 3-phosphate. Acyl phosphate + sn-Glycerol 3-phosphate <=> 1-Acyl-sn-glycerol 3-phosphate + Orthophosphate (R12241, EC 2.3.1.275). Catalysed by acyl phosphate:glycerol-3-phosphate acyltransferase: plsY (EPV75_09990).
  1-Organyl-2-lyso-sn-glycero-3-phosphocholine <=> 1-Radyl-2-acyl-sn-glycero-3-phosphocholine. 1-Radyl-2-acyl-sn-glycero-3-phosphocholine + H2O <=> 1-Organyl-2-lyso-sn-glycero-3-phosphocholine + Carboxylate (R07387, EC 3.1.1.4). Catalysed by phospholipase A1/A2: EPV75_03055.
  1,2-Diacyl-sn-glycerol <=> Phosphatidate. ATP + 1,2-Diacyl-sn-glycerol <=> ADP + Phosphatidate (R02240, EC 2.7.1.107). Catalysed by diacylglycerol kinase (ATP): EPV75_05940, EPV75_08565.
  Taurocholate <=> Cholic acid. Taurocholate + H2O <=> Cholic acid + Taurine (R02797, EC 3.5.1.24). Catalysed by choloylglycine hydrolase: EPV75_08300.
  Glycocholate <=> Cholic acid. Glycocholate + H2O <=> Cholic acid + Glycine (R05835, EC 3.5.1.24). Catalysed by choloylglycine hydrolase: EPV75_08300.
  Phosphatidylethanolamine <=> Phosphatidate. Phosphatidylethanolamine + H2O <=> Ethanolamine + Phosphatidate (R02051, EC 3.1.4.4). Catalysed by phospholipase D1/2: EPV75_06270.
  Ethanolamine <=> Acetaldehyde. Ethanolamine <=> Acetaldehyde + Ammonia (R00749, EC 4.3.1.7). Catalysed by ethanolamine ammonia-lyase large subunit: EPV75_09735; ethanolamine ammonia-lyase small subunit: EPV75_09730.
  CDP-diacylglycerol <=> Phosphatidylglycerophosphate. CDP-diacylglycerol + sn-Glycerol 3-phosphate <=> CMP + Phosphatidylglycerophosphate (R01801, EC 2.7.8.5). Catalysed by CDP-diacylglycerol---glycerol-3-phosphate 3-phosphatidyltransferase: pgsA (EPV75_06380).
  Phosphatidylglycerophosphate <=> Phosphatidylglycerol. Phosphatidylglycerophosphate + H2O <=> Phosphatidylglycerol + Orthophosphate (R02029, EC 3.1.3.27). Catalysed by phosphatidylglycerophosphatase A: EPV75_05110.
  Cardiolipin <=> Phosphatidylglycerol. 2 Phosphatidylglycerol <=> Cardiolipin + Glycerol (R07390, EC 2.7.8.-). Catalysed by cardiolipin synthase A/B: cls (EPV75_05220).
  Cardiolipin <=> Phosphatidylglycerol. Phosphatidylglycerol + Phosphatidylethanolamine <=> Cardiolipin + Ethanolamine (R11062, EC 2.7.8.-). Catalysed by cardiolipin synthase C: EPV75_10425.
  D-Glucose 6-phosphate <=> D-Glucose. ATP + D-Glucose <=> ADP + D-Glucose 6-phosphate (R00299, EC 2.7.1.2). Catalysed by glucokinase: glk.
  D-Glucose 6-phosphate <=> D-Fructose 6-phosphate (R00771, EC 5.3.1.9). Catalysed by glucose-6-phosphate isomerase: EPV75_03690.
  D-Ornithine <=> 5-Amino-2-oxopentanoic acid. D-Ornithine + 2-Oxo acid <=> 5-Amino-2-oxopentanoic acid + D-Amino acid (R02459, EC 2.6.1.21). Catalysed by D-alanine transaminase: EPV75_08750.
  Glutathione <=> Cys-Gly. Glutathione + H2O <=> Cys-Gly + L-Glutamate (R00494, EC 3.4.19.13). Catalysed by gamma-glutamyltranspeptidase / glutathione hydrolase: ggt (EPV75_09220).
  Cys-Gly <=> Glycine + L-Cysteine. Cys-Gly + H2O <=> L-Cysteine + Glycine (R00899, EC 3.4.11.1, 3.4.11.2). Catalysed by leucyl aminopeptidase: EPV75_09380; aminopeptidase N: EPV75_07965.
  Glutathione <=> (5-L-Glutamyl)-L-amino acid. Glutathione + L-Amino acid <=> Cys-Gly + (5-L-Glutamyl)-L-amino acid (R01262, EC 2.3.2.2). Catalysed by gamma-glutamyltranspeptidase / glutathione hydrolase: ggt.
  Glutathione <=> R-S-Glutathione. RX + Glutathione <=> Halide + R-S-Glutathione (R03522, EC 2.5.1.18). Catalysed by glutathione S-transferase: EPV75_07205.
  R-S-Glutathione <=> R-S-Cysteinylglycine. R-S-Glutathione + H2O <=> R-S-Cysteinylglycine + L-Glutamate (R03916, EC 2.3.2.2). Catalysed by gamma-glutamyltranspeptidase / glutathione hydrolase: ggt.
  R-S-Cysteinylglycine <=> S-Substituted L-cysteine. R-S-Cysteinylglycine + H2O <=> S-Substituted L-cysteine + Glycine (R04951, EC 3.4.11.1, 3.4.11.2). Catalysed by leucyl aminopeptidase: EPV75_09380; aminopeptidase N: EPV75_07965.
  Glutathione disulfide <=> Glutathione. 2 Glutathione + NADP+ <=> Glutathione disulfide + NADPH + H+ (R00115, EC 1.8.1.7). Catalysed by glutathione reductase (NADPH): EPV75_00975.
  Glutathione disulfide <=> Glutathione. 2 Glutathione + ROOH <=> Glutathione disulfide + H2O + ROH (R12578, EC 1.11.1.27). Catalysed by glutathione-dependent peroxiredoxin: EPV75_00970.
  Peptide <=> L-Proline. Peptide + H2O <=> L-Proline + Peptide (R00135, EC 3.4.11.5). Catalysed by proline iminopeptidase: pip (EPV75_01125).
  L-Asparagine <=> L-Aspartate. L-Asparagine + H2O <=> L-Aspartate + Ammonia (R00485, EC 3.5.1.1). Catalysed by L-asparaginase: EPV75_06835.
  L-Asparagine <=> L-Aspartate. ATP + L-Aspartate + L-Glutamine + H2O <=> AMP + Diphosphate + L-Asparagine + L-Glutamate (R00578, EC 6.3.5.4). Catalysed by asparagine synthase (glutamine-hydrolysing): EPV75_03625.
  ITP <=> IMP. ITP + H2O <=> IMP + Diphosphate (R00720, EC 3.6.1.66). Catalysed by XTP/dITP diphosphohydrolase: rdgB.
  ITP <=> IDP. ATP + IDP <=> ADP + ITP (R00722, EC 2.7.4.6). Catalysed by nucleoside-diphosphate kinase: EPV75_03745.
  Ethanol <=> Acetaldehyde. Ethanol + NADP+ <=> Acetaldehyde + NADPH + H+ (R00746, EC 1.1.1.2). Catalysed by alcohol dehydrogenase (NADP+): EPV75_04085.
  Ethanol <=> Acetaldehyde. Ethanol + NAD+ <=> Acetaldehyde + NADH + H+ (R00754, EC 1.1.1.1). Catalysed by S-(hydroxymethyl)glutathione dehydrogenase / alcohol dehydrogenase: EPV75_06280.
  Sucrose 6'-phosphate <=> UDP-glucose. UDP-glucose + D-Fructose 6-phosphate <=> UDP + Sucrose 6'-phosphate (R00766, EC 2.4.1.14). Catalysed by sucrose-phosphate synthase: EPV75_09710.
  ADP-ribose <=> D-Ribose 5-phosphate. ADP-ribose + H2O <=> AMP + D-Ribose 5-phosphate (R01054, EC 3.6.1.13, 3.6.1.-). Catalysed by ADP-ribose diphosphatase: EPV75_07365; ADP compounds hydrolase: nudE (EPV75_09415).
  O-Acetyl-L-homoserine <=> L-Homocysteine. O-Acetyl-L-homoserine + Hydrogen sulfide <=> L-Homocysteine + Acetate (R01287, EC 2.5.1.49). Catalysed by O-acetylhomoserine (thiol)-lyase: EPV75_08255.
  Acyl-[acyl-carrier protein] <=> trans-2,3-Dehydroacyl-[acyl-carrier protein]. Acyl-[acyl-carrier protein] + NADP+ <=> trans-2,3-Dehydroacyl-[acyl-carrier protein] + NADPH + H+ (R01404, EC 1.3.1.10). Catalysed by enoyl-[acyl-carrier protein] reductase I: EPV75_06510.
  5-Methylcytosine <=> Thymine. 5-Methylcytosine + H2O <=> Thymine + Ammonia (R01411, EC 3.5.4.1). Catalysed by cytosine/creatinine deaminase: EPV75_05750.
  Cob(I)alamin <=> Cobamide coenzyme. ATP + Cob(I)alamin <=> Triphosphate + Cobamide coenzyme (R01492, EC 2.5.1.17). Catalysed by cob(I)alamin adenosyltransferase: cobO.
  Deoxycytidine <=> dCMP. dCMP + H2O <=> Deoxycytidine + Orthophosphate (R01664, EC 3.1.3.5). Catalysed by 5'/3'-nucleotidase: surE.
  Pyridoxal <=> Pyridoxamine. Pyridoxamine + H2O + Oxygen <=> Pyridoxal + Ammonia + Hydrogen peroxide (R01710, EC 1.4.3.5). Catalysed by pyridoxamine 5'-phosphate oxidase: pdxH.
  Pyridoxal <=> Pyridoxine. Pyridoxine + Oxygen <=> Pyridoxal + Hydrogen peroxide (R01711, EC 1.4.3.5). Catalysed by pyridoxamine 5'-phosphate oxidase: pdxH.
  (R)-S-Lactoylglutathione <=> (R)-Lactate. (R)-S-Lactoylglutathione + H2O <=> Glutathione + (R)-Lactate (R01736, EC 3.1.2.6). Catalysed by hydroxyacylglutathione hydrolase: gloB (EPV75_05165).
  O-Acetyl-L-homoserine <=> L-Homoserine. Acetyl-CoA + L-Homoserine <=> CoA + O-Acetyl-L-homoserine (R01776, EC 2.3.1.31). Catalysed by homoserine O-acetyltransferase/O-succinyltransferase: EPV75_10140.
  O-Acetyl-L-homoserine <=> L-Homocysteine. O-Acetyl-L-homoserine + Thiosulfate + Thioredoxin + H+ <=> L-Homocysteine + Sulfite + Thioredoxin disulfide + Acetate (R02026). Catalysed by O-acetylhomoserine (thiol)-lyase: EPV75_08255.
  Arachidonate <=> Phosphatidylcholine. Phosphatidylcholine + H2O <=> 1-Acyl-sn-glycero-3-phosphocholine + Arachidonate (R01317, EC 3.1.1.4). Catalysed by phospholipase A1/A2: EPV75_03055.
  Nicotinamide-beta-riboside <=> Nicotinamide D-ribonucleotide. Nicotinamide D-ribonucleotide + H2O <=> Nicotinamide-beta-riboside + Orthophosphate (R02323, EC 3.1.3.5). Catalysed by 5'/3'-nucleotidase: surE.
  Nicotinamide D-ribonucleotide <=> NAD+. ATP + Nicotinamide D-ribonucleotide <=> Diphosphate + NAD+ (R00137, EC 2.7.7.18). Catalysed by nicotinate-nucleotide adenylyltransferase: EPV75_03025.
  Nicotinamide D-ribonucleotide <=> Nicotinate D-ribonucleotide. Nicotinamide D-ribonucleotide + H2O <=> Nicotinate D-ribonucleotide + Ammonia (R02322, EC 3.5.1.42). Catalysed by nicotinamide-nucleotide amidase: EPV75_08540.
  Deoxyuridine <=> dUMP. dUMP + H2O <=> Deoxyuridine + Orthophosphate (R02102, EC 3.1.3.5). Catalysed by 5'/3'-nucleotidase: surE.
  (R)-S-Lactoylglutathione <=> Methylglyoxal. (R)-S-Lactoylglutathione <=> Glutathione + Methylglyoxal (R02530, EC 4.4.1.5). Catalysed by lactoylglutathione lyase: gloA (EPV75_08250).
  beta-D-Fructose 6-phosphate <=> alpha-D-Glucose 6-phosphate. alpha-D-Glucose 6-phosphate <=> beta-D-Fructose 6-phosphate (R02740, EC 5.3.1.9). Catalysed by glucose-6-phosphate isomerase: EPV75_03690.
  3-Oxoacyl-[acyl-carrier protein] <=> (3R)-3-Hydroxyacyl-[acyl-carrier protein]. (3R)-3-Hydroxyacyl-[acyl-carrier protein] + NADP+ <=> 3-Oxoacyl-[acyl-carrier protein] + NADPH + H+ (R02767, EC 1.1.1.100). Catalysed by 3-oxoacyl-[acyl-carrier protein] reductase: fabG, EPV75_05315.
  (3R)-3-Hydroxyacyl-[acyl-carrier protein] <=> trans-2,3-Dehydroacyl-[acyl-carrier protein]. (3R)-3-Hydroxyacyl-[acyl-carrier protein] <=> trans-2,3-Dehydroacyl-[acyl-carrier protein] + H2O (R10208, EC 4.2.1.59). Catalysed by 3-hydroxyacyl-[acyl-carrier protein] dehydratase / trans-2-decenoyl-[acyl-carrier protein] isomerase: fabA; 3-hydroxyacyl-[acyl-carrier-protein] dehydratase: EPV75_00190, fabZ.
  UDP-N-acetylmuramoyl-L-alanine <=> UDP-N-acetylmuramoyl-L-alanyl-D-glutamate. ATP + UDP-N-acetylmuramoyl-L-alanine + D-Glutamate <=> ADP + Orthophosphate + UDP-N-acetylmuramoyl-L-alanyl-D-glutamate (R02783, EC 6.3.2.9). Catalysed by UDP-N-acetylmuramoylalanine--D-glutamate ligase: murD (EPV75_03480).
  UDP-N-acetylmuramoyl-L-alanyl-gamma-D-glutamyl-L-lysine <=> UDPMurNAc(oyl-L-Ala-D-gamma-Glu-L-Lys-D-Ala-D-Ala). ATP + UDP-N-acetylmuramoyl-L-alanyl-gamma-D-glutamyl-L-lysine + D-Alanyl-D-alanine <=> ADP + Orthophosphate + UDPMurNAc(oyl-L-Ala-D-gamma-Glu-L-Lys-D-Ala-D-Ala) (R04573, EC 6.3.2.10). Catalysed by UDP-N-acetylmuramoyl-tripeptide--D-alanyl-D-alanine ligase: EPV75_03470.
  UDPMurNAc(oyl-L-Ala-D-gamma-Glu-L-Lys-D-Ala-D-Ala) <=> MurAc(oyl-L-Ala-D-gamma-Glu-L-Lys-D-Ala-D-Ala)-diphospho-undecaprenol. UDPMurNAc(oyl-L-Ala-D-gamma-Glu-L-Lys-D-Ala-D-Ala) + di-trans,poly-cis-Undecaprenyl phosphate <=> UMP + MurAc(oyl-L-Ala-D-gamma-Glu-L-Lys-D-Ala-D-Ala)-diphospho-undecaprenol (R05629, EC 2.7.8.13). Catalysed by phospho-N-acetylmuramoyl-pentapeptide-transferase: EPV75_03475.
  MurAc(oyl-L-Ala-D-gamma-Glu-L-Lys-D-Ala-D-Ala)-diphospho-undecaprenol <=> Undecaprenyl-diphospho-N-acetylmuramoyl-(N-acetylglucosamine)-L-alanyl-gamma-D-glutamyl-L-lysyl-D-alanyl-D-alanine. MurAc(oyl-L-Ala-D-gamma-Glu-L-Lys-D-Ala-D-Ala)-diphospho-undecaprenol + UDP-N-acetyl-alpha-D-glucosamine <=> Undecaprenyl-diphospho-N-acetylmuramoyl-(N-acetylglucosamine)-L-alanyl-gamma-D-glutamyl-L-lysyl-D-alanyl-D-alanine + UDP (R05662, EC 2.4.1.227). Catalysed by UDP-N-acetylglucosamine--N-acetylmuramyl-(pentapeptide) pyrophosphoryl-undecaprenol N-acetylglucosamine transferase: murG.
  XTP <=> Xanthosine 5'-phosphate. XTP + H2O <=> Xanthosine 5'-phosphate + Diphosphate (R02720, EC 3.6.1.66). Catalysed by XTP/dITP diphosphohydrolase: rdgB.
  Pantetheine <=> Pantetheine 4'-phosphate. ATP + Pantetheine <=> ADP + Pantetheine 4'-phosphate (R02971, EC 2.7.1.33). Catalysed by type III pantothenate kinase: EPV75_10710.
  UDP-N-acetylmuramoyl-L-alanine <=> UDP-N-acetylmuramate. ATP + UDP-N-acetylmuramate + L-Alanine <=> ADP + Orthophosphate + UDP-N-acetylmuramoyl-L-alanine (R03193, EC 6.3.2.8). Catalysed by UDP-N-acetylmuramate--alanine ligase: EPV75_03570.
  2-Carboxy-2,5-dihydro-5-oxofuran-2-acetate <=> 2-Oxo-2,3-dihydrofuran-5-acetate. 2-Carboxy-2,5-dihydro-5-oxofuran-2-acetate <=> 2-Oxo-2,3-dihydrofuran-5-acetate + CO2 (R03470, EC 4.1.1.44). Catalysed by 4-carboxymuconolactone decarboxylase: EPV75_01165.
  3'-AMP <=> Adenosine. 3'-AMP + H2O <=> Adenosine + Orthophosphate (R01562, EC 3.1.3.6). Catalysed by 5'/3'-nucleotidase: surE.
  3'-UMP <=> Uridine. 3'-UMP + H2O <=> Uridine + Orthophosphate (R01877, EC 3.1.3.6). Catalysed by 5'/3'-nucleotidase: surE.
  Cyanate <=> Carbamate. Cyanate + H+ + HCO3- <=> CO2 + Carbamate (R03546, EC 4.2.1.104). Catalysed by cyanate lyase: cynS (EPV75_00380), cynS (EPV75_11460).
  Carbamate <=> Carbamoyl phosphate. ATP + Carbamate <=> ADP + Carbamoyl phosphate (R01395, EC 6.3.5.5). Catalysed by carbamoyl-phosphate synthase large subunit: EPV75_04940; carbamoyl-phosphate synthase small subunit: EPV75_04935.
  L-Selenocysteine <=> L-Alanine + Hydrogen selenide. L-Selenocysteine + Reduced acceptor <=> Hydrogen selenide + L-Alanine + Acceptor (R03599, EC 4.4.1.16). Catalysed by cysteine desulfurase / selenocysteine lyase: EPV75_03560.
  Linoleate <=> Phosphatidylcholine. Phosphatidylcholine + H2O <=> 1-Acyl-sn-glycero-3-phosphocholine + Linoleate (R07064, EC 3.1.1.4). Catalysed by phospholipase A1/A2: EPV75_03055.
  Glutaminyl-tRNA <=> L-Glutamine. ATP + L-Glutamine + tRNA(Gln) <=> AMP + Diphosphate + Glutaminyl-tRNA (R03652, EC 6.1.1.18). Catalysed by glutaminyl-tRNA synthetase: EPV75_05145.
  Phylloquinone <=> Phylloquinol. Phylloquinone + NADH + H+ <=> Phylloquinol + NAD+ (R03816, EC 1.6.5.2). Catalysed by NAD(P)H dehydrogenase (quinone): EPV75_05285.
  Glutaminyl-tRNA <=> L-Glutamyl-tRNA(Gln). Glutaminyl-tRNA + L-Glutamate + Orthophosphate + ADP <=> L-Glutamyl-tRNA(Gln) + L-Glutamine + ATP + H2O (R03905, EC 6.3.5.7). Catalysed by aspartyl-tRNA(Asn)/glutamyl-tRNA(Gln) amidotransferase subunit A: gatA (EPV75_08710); aspartyl-tRNA(Asn)/glutamyl-tRNA(Gln) amidotransferase subunit B: gatB (EPV75_08705); aspartyl-tRNA(Asn)/glutamyl-tRNA(Gln) amidotransferase subunit C: gatC (EPV75_08715).
  3'-CMP <=> Cytidine. 3'-CMP + H2O <=> Cytidine + Orthophosphate (R02370, EC 3.1.3.6). Catalysed by 5'/3'-nucleotidase: surE.
  O-1-Alk-1-enyl-2-acyl-sn-glycero-3-phosphoethanolamine <=> 2-Acyl-1-(1-alkenyl)-sn-glycero-3-phosphate. O-1-Alk-1-enyl-2-acyl-sn-glycero-3-phosphoethanolamine + H2O <=> 2-Acyl-1-(1-alkenyl)-sn-glycero-3-phosphate + Ethanolamine (R07385, EC 3.1.4.4). Catalysed by phospholipase D1/2: EPV75_06270.
  GM3 <=> Lactosylceramide. Lactosylceramide + N-Acetylneuraminate <=> GM3 + H2O (R03491, EC 3.2.1.18). Catalysed by sialidase-1: EPV75_07245.
  L-Selenocystathionine <=> Selenohomocysteine. L-Selenocystathionine + H2O <=> Selenohomocysteine + Ammonia + Pyruvate (R04941, EC 4.4.1.13). Catalysed by cysteine-S-conjugate beta-lyase: EPV75_08320.
  Selenohomocysteine <=> L-Selenomethionine. Selenohomocysteine + 5-Methyltetrahydropteroyltri-L-glutamate <=> L-Selenomethionine + Tetrahydropteroyltri-L-glutamate (R09365, EC 2.1.1.13, 2.1.1.14). Catalysed by 5-methyltetrahydrofolate--homocysteine methyltransferase: EPV75_01190; 5-methyltetrahydropteroyltriglutamate--homocysteine methyltransferase: EPV75_12100.
  L-Selenomethionine <=> Selenomethionyl-tRNA(Met). ATP + L-Selenomethionine + tRNA(Met) <=> AMP + Diphosphate + Selenomethionyl-tRNA(Met) (R04773, EC 6.1.1.10). Catalysed by methionyl-tRNA synthetase: EPV75_05820.
  Guanosine 3'-phosphate <=> Guanosine. Guanosine 3'-phosphate + H2O <=> Guanosine + Orthophosphate (R02148, EC 3.1.3.6). Catalysed by 5'/3'-nucleotidase: surE.
  trans-3-Chloroallyl aldehyde <=> trans-3-Chloro-2-propene-1-ol. trans-3-Chloro-2-propene-1-ol + NAD+ <=> trans-3-Chloroallyl aldehyde + NADH + H+ (R05233, EC 1.1.1.1). Catalysed by S-(hydroxymethyl)glutathione dehydrogenase / alcohol dehydrogenase: EPV75_06280.
  cis-3-Chloroallyl aldehyde <=> cis-3-Chloro-2-propene-1-ol. cis-3-Chloro-2-propene-1-ol + NAD+ <=> cis-3-Chloroallyl aldehyde + NADH + H+ (R05234, EC 1.1.1.1). Catalysed by S-(hydroxymethyl)glutathione dehydrogenase / alcohol dehydrogenase: EPV75_06280.
  1-(1-Alkenyl)-sn-glycero-3-phosphoethanolamine <=> O-1-Alk-1-enyl-2-acyl-sn-glycero-3-phosphoethanolamine. O-1-Alk-1-enyl-2-acyl-sn-glycero-3-phosphoethanolamine + H2O <=> 1-(1-Alkenyl)-sn-glycero-3-phosphoethanolamine + Carboxylate (R07379, EC 3.1.1.4). Catalysed by phospholipase A1/A2: EPV75_03055.
  (S)-2-Aminobutanoate <=> 2-Oxobutanoate. (S)-2-Aminobutanoate + 2-Oxoglutarate <=> 2-Oxobutanoate + L-Glutamate (R10991, EC 2.6.1.42). Catalysed by branched-chain amino acid aminotransferase: EPV75_03290, ilvE.
  (S)-2-Aminobutanoate <=> gamma-L-Glutamyl-L-2-aminobutyrate. ATP + L-Glutamate + (S)-2-Aminobutanoate <=> ADP + Orthophosphate + gamma-L-Glutamyl-L-2-aminobutyrate (R10993, EC 6.3.2.2). Catalysed by glutamate---cysteine ligase: gshA.
  gamma-L-Glutamyl-L-2-aminobutyrate <=> Ophthalmate. ATP + gamma-L-Glutamyl-L-2-aminobutyrate + Glycine <=> ADP + Orthophosphate + Ophthalmate (R10994, EC 6.3.2.3). Catalysed by glutathione synthase: EPV75_08560, EPV75_10060.
  Oxamate <=> Oxalate. Oxamate + H2O <=> Oxalate + Ammonia (R11617, EC 3.5.1.126). Catalysed by oxamate amidohydrolase: EPV75_09940.
  H. pylori KDO2-lipid IVA <=> Stearoyl-KDO2-lipid IVA. Octadecanoyl-[acyl-carrier protein] + H. pylori KDO2-lipid IVA <=> Stearoyl-KDO2-lipid IVA + Acyl-carrier protein (R12193, EC 2.3.1.-). Catalysed by Kdo2-lipid IVA lauroyltransferase/acyltransferase: EPV75_01315, EPV75_08175.
  Acyl-[acyl-carrier protein] <=> Acyl phosphate. Acyl-[acyl-carrier protein] + Orthophosphate <=> Acyl phosphate + Acyl-carrier protein (R12240, EC 2.3.1.274). Catalysed by phosphate acyltransferase: plsX (EPV75_03980).
  Acyl-[acyl-carrier protein] + Malonyl-[acyl-carrier protein] <=> 3-Oxoacyl-[acyl-carrier protein] + CO2 + Acyl-carrier protein (R02768, EC 2.3.1.179, 2.3.1.41). Catalysed by 3-oxoacyl-[acyl-carrier-protein] synthase I: EPV75_00090, EPV75_10695; 3-oxoacyl-[acyl-carrier-protein] synthase II: fabF.

Other genes on the map:
  ccoN (EPV75_10835): cytochrome-c oxidase, cbb3-type subunit I [K00404; EC 7.1.1.9]
  ccoO (EPV75_10830): cytochrome-c oxidase, cbb3-type subunit II [K00405]
  ccoP (EPV75_10820): cytochrome-c oxidase, cbb3-type subunit III [K00406]
  petA (EPV75_05600): ubiquinol-cytochrome c reductase iron-sulfur subunit [K00411; EC 7.1.1.8]
  EPV75_05605: cytochrome bc complex cytochrome b subunit [K00412]
  EPV75_05610: cytochrome c1 [K00413]
  EPV75_05345: HAD family hydrolase [K01535; EC 7.1.2.1]
  EPV75_11955: F0F1 ATP synthase subunit A [K02108]
  EPV75_11945: F0F1 ATP synthase subunit B [K02109]
  EPV75_11950: F0F1 ATP synthase subunit C [K02110]
  EPV75_11935: F0F1 ATP synthase subunit alpha [K02111; EC 7.1.2.2, 7.2.2.1]
  atpD (EPV75_11925): F0F1 ATP synthase subunit beta [K02112; EC 7.1.2.2, 7.2.2.1]
  EPV75_11940: F0F1 ATP synthase subunit delta [K02113]
  EPV75_11920: F0F1 ATP synthase subunit epsilon [K02114]
  EPV75_11930: F0F1 ATP synthase subunit gamma [K02115]
  waaC (EPV75_08155): lipopolysaccharide heptosyltransferase I [K02841; EC 2.4.99.23]
  EPV75_03460: penicillin-binding protein 2 [K03587; EC 3.4.16.4]
  EPV75_03250: NAD(P)/FAD-dependent oxidoreductase [K03885; EC 1.6.5.9]
  EPV75_11400: penicillin-binding protein 1A [K05366; EC 2.4.99.28, 3.4.16.4]
  mrdA (EPV75_08735): penicillin-binding protein 2 [K05515; EC 3.4.16.4]
  EPV75_08745: D-alanyl-D-alanine carboxypeptidase [K07258; EC 3.4.16.4]
  EPV75_04520: peptidase S13 [K07259; EC 3.4.16.4, 3.4.21.-]
  EPV75_03795: c-type cytochrome [K08738]

Name of this pathway: Metabolic pathways - Hydrogenovibrio thermophilus
KEGG pathway htr01100

Modules complete in this genome:
  Valine/isoleucine biosynthesis, pyruvate => valine / 2-oxobutanoate => isoleucine (M00019)
  Serine biosynthesis, glycerate-3P => serine (M00020)
  Shikimate pathway, phosphoenolpyruvate + erythrose-4P => chorismate (M00022)
  Tryptophan biosynthesis, chorismate => tryptophan (M00023)
  C10-C20 isoprenoid biosynthesis, bacteria (M00364)
  Histidine biosynthesis, PRPP => histidine (M00026)
  Ornithine biosynthesis, glutamate => ornithine (M00028)
  De novo purine biosynthesis, PRPP + glutamine => IMP (M00048)
  Adenine ribonucleotide biosynthesis, IMP => ADP,ATP (M00049)
  Guanine ribonucleotide biosynthesis, IMP => GDP,GTP (M00050)
  Pyrimidine ribonucleotide biosynthesis, UMP => UDP/UTP,CDP/CTP (M00052)
  Ectoine biosynthesis, aspartate => ectoine (M00033)
  Deoxyribonucleotide biosynthesis, ADP/GDP/CDP/UDP => dATP/dGTP/dCTP/dUTP (M00053)
  CMP-KDO biosynthesis, ribulose-5P => CMP-KDO (M00063)
  ADP-LDmanHep biosynthesis, sedoheptulose-7P => ADP-LDmanHep (M00064)
  NADH:quinone oxidoreductase, prokaryotes (M00144)
  Succinate dehydrogenase, prokaryotes (M00149)
  Citrate cycle, first carbon oxidation, oxaloacetate => 2-oxoglutarate (M00010)
  Citrate cycle, second carbon oxidation, 2-oxoglutarate => oxaloacetate (M00011)
  Glycolysis, core module involving three-carbon compounds (M00002)
  PRPP biosynthesis, ribose-5P => PRPP (M00005)
  Pentose phosphate pathway, oxidative phase, glucose-6P => ribulose-5P (M00006)
  Glycolysis (Embden-Meyerhof pathway), glucose => pyruvate (M00001)
  NAD biosynthesis, aspartate => quinolinate => NAD (M00115)
  Glutathione biosynthesis, glutamate => glutathione (M00118)
  Citrate cycle (TCA cycle, Krebs cycle) (M00009)
  Proline biosynthesis, glutamate => proline (M00015)
  Lysine biosynthesis, succinyl-DAP pathway, aspartate => lysine (M00016)
  Threonine biosynthesis, aspartate => homoserine => threonine (M00018)
  Coenzyme A biosynthesis, pantothenate => CoA (M00120)
  Heme biosynthesis, plants and bacteria, glutamate => heme (M00121)
  Biotin biosynthesis, pimeloyl-ACP/CoA => biotin (M00123)
  Cytochrome bc1 complex respiratory unit (M00151)
  UDP-Glc biosynthesis, Glc => UDP-Glc (M00549)
  Sulfur oxidation, SOX system, thiosulfate => sulfate (M00595)
  Isoleucine biosynthesis, threonine => 2-oxobutanoate => isoleucine (M00570)
  Pimeloyl-ACP biosynthesis, BioC-BioH pathway, malonyl-ACP => pimeloyl-ACP (M00572)
  F-type ATPase, prokaryotes and chloroplasts (M00157)
  Phosphate acetyltransferase-acetate kinase pathway, acetyl-CoA => acetate (M00579)
  Leucine biosynthesis, 2-oxoisovalerate => 2-oxoisocaproate (M00432)
  Fatty acid biosynthesis, initiation (M00082)
  Fatty acid biosynthesis, elongation (M00083)
  Pyruvate oxidation, pyruvate => acetyl-CoA (M00307)
  Phosphatidylethanolamine (PE) biosynthesis, PA => PS => PE (M00093)
  Arginine biosynthesis, ornithine => arginine (M00844)
  Siroheme biosynthesis, glutamyl-tRNA => siroheme (M00846)
  dTDP-L-Rha biosynthesis, Glc-1P => dTDP-L-Rha (M00793)
  Glycogen biosynthesis, glucose-1P => glycogen/starch (M00854)
  Lipoic acid biosynthesis, plants and bacteria, octanoyl-ACP => dihydrolipoyl-E2/H (M00881)
  Molybdenum cofactor biosynthesis, GTP => molybdenum cofactor (M00880)
  Pyrimidine deoxyribonucleotide biosynthesis, UDP => dTTP (M00938)
  Guanine ribonucleotide degradation, GMP => Urate (M00959)
  UDP-GlcNAc biosynthesis, prokaryotes, Fru-6P => UDP-GlcNAc (M00909)
  Adenine ribonucleotide degradation, AMP => Urate (M00958)
  UDP-MurNAc biosynthesis, Fru-6P => UDP-MurNAc (M00995)
  GDP-DDmanHep biosynthesis, sedoheptulose-7P => GDP-DDmanHep (M01028)
  PreQ1 biosynthesis, GTP => 7-Aminomethyl-7-deazaguanine (M00988)
  UDP-GlcA/GalA biosynthesis, UDP-Glc => UDP-GlcA => UDP-GalA (M00999)
  UDP-MurNAc biosynthesis, anhMurNAc => UDP-MurNAc (M00996)
  Sulfide oxidation, sulfide => sulfur (M00985)

Related pathways:
  Glycolysis / Gluconeogenesis; Citrate cycle (TCA cycle); Pentose phosphate pathway; Pentose and glucuronate interconversions; Fructose and mannose metabolism; Galactose metabolism; Ascorbate and aldarate metabolism; Fatty acid biosynthesis; Fatty acid degradation; Mycolic acid biosynthesis; Secondary bile acid biosynthesis; Ubiquinone and other terpenoid-quinone biosynthesis; Oxidative phosphorylation; Arginine biosynthesis; Purine metabolism; Pyrimidine metabolism; Alanine, aspartate and glutamate metabolism; Glycine, serine and threonine metabolism; Monobactam biosynthesis; Cysteine and methionine metabolism; Valine, leucine and isoleucine degradation; Valine, leucine and isoleucine biosynthesis; Lysine biosynthesis; Lysine degradation; Arginine and proline metabolism; Carbapenem biosynthesis; Histidine metabolism; Tyrosine metabolism; Phenylalanine metabolism; Tryptophan metabolism; Phenylalanine, tyrosine and tryptophan biosynthesis; Novobiocin biosynthesis; beta-Alanine metabolism; Taurine and hypotaurine metabolism; Selenocompound metabolism; Cyanoamino acid metabolism; D-Amino acid metabolism; Glutathione metabolism; Starch and sucrose metabolism; Other glycan degradation; Amino sugar and nucleotide sugar metabolism; Streptomycin biosynthesis; Polyketide sugar unit biosynthesis; Acarbose and validamycin biosynthesis; Lipopolysaccharide biosynthesis; O-Antigen nucleotide sugar biosynthesis; Exopolysaccharide biosynthesis; Peptidoglycan biosynthesis; Teichoic acid biosynthesis; Glycerolipid metabolism; Inositol phosphate metabolism; Glycerophospholipid metabolism; Ether lipid metabolism; alpha-Linolenic acid metabolism; Sphingolipid metabolism; Pyruvate metabolism; Chloroalkane and chloroalkene degradation; Naphthalene degradation; Glyoxylate and dicarboxylate metabolism; Nitrotoluene degradation; Propanoate metabolism; Styrene degradation; Butanoate metabolism; C5-Branched dibasic acid metabolism; One carbon pool by folate; Methane metabolism; Carbon fixation by Calvin cycle; Other carbon fixation pathways; Thiamine metabolism; Riboflavin metabolism; Vitamin B6 metabolism; Nicotinate and nicotinamide metabolism; Pantothenate and CoA biosynthesis; Biotin metabolism; Lipoic acid metabolism; Folate biosynthesis; Atrazine degradation; Porphyrin metabolism; Terpenoid backbone biosynthesis; Nitrogen metabolism; Sulfur metabolism; Biosynthesis of various plant secondary metabolites
